Phenylobacterium (asaldivar93/cobra): Reactions with no subsystem (part 4 of 6)
Organism: an organism or community that the file does not name
1182 reactions and 2716 genes.

573. _QUINOPRIBOTRANS_RXN
   2 PROTON + 5-Phospho-alpha-D-ribose 1-diphosphate + Quinolinate => CO2 + Nicotinate D-ribonucleotide + Diphosphate  (cytosol)
   Genes: YFR047C or G-9689 or G-9690 or AT2G01350 or HS02508 or EG11546

574. _DMBPPRIBOSYLTRANS_RXN
   Nicotinate D-ribonucleotide + 5,6-Dimethylbenzimidazole => N1-(5-Phospho-alpha-D-ribosyl)-5,6-dimethylbenzimidazole + Nicotinate + PROTON  (cytosol)
   Genes: G-10055 or G-10080 or G-44074 or G-44075

575. _NICOTINATEPRIBOSYLTRANS_RXN
   Nicotinate + 5-Phospho-alpha-D-ribose 1-diphosphate + ATP + H2O => Nicotinate D-ribonucleotide + Diphosphate + ADP + Phosphate  (cytosol)
   Genes: YOR209C or EG10742

576. _NICONUCADENYLYLTRAN_RXN
   Nicotinate D-ribonucleotide + ATP + PROTON <=> Deamino-NAD+ + Diphosphate  (cytosol)
   Genes: YGR010W or YLR328W or HS10701 or HS08173 or HS08953 or G6350

577. _NAD_SYNTH_NH3_RXN
   Ammonia + ATP + Deamino-NAD+ => PROTON + AMP + Diphosphate + Nicotinamide adenine dinucleotide  (cytosol)
   Genes: EG10663

578. _ASPARTATE__TRNA_LIGASE_RXN
   TRNA(Asp) + 1-deoxy-1-(N6-lysino)-D-fructose + ATP <=> L-Aspartyl-tRNA(Asp) + Diphosphate + AMP  (cytosol)
   Genes: G-10740 or G-10741 or EG10097

579. _ASPDECARBOX_RXN
   PROTON + 1-deoxy-1-(N6-lysino)-D-fructose => Beta-Alanine + CO2  (cytosol)
   Genes: G-9457 or EG11747

580. _ASNSYNA_RXN
   ATP + 1-deoxy-1-(N6-lysino)-D-fructose + Ammonia <=> Diphosphate + AMP + L-Asparagine + PROTON  (cytosol)
   Genes: EG10092 or EG10091

581. _ASPARAGINE__TRNA_LIGASE_RXN
   TRNA(Asn) + L-Asparagine + ATP <=> L-Asparaginyl-tRNA(Asn) + Diphosphate + AMP  (cytosol)
   Genes: G-10743 or EG10094

582. _RXN_15741
   (1S)-1,4-anhydro-1-(4-hydroxyphenyl)-5-O-phosphonato-D-ribitol + 1-deoxy-1-(N6-lysino)-D-fructose + ATP <=> 4-(beta-D-ribofuranosyl)-N-succinylaminobenzene 5'-phosphate + ADP + Phosphate + 2 PROTON  (cytosol)
   Genes: G-34505

583. _ASPARTATE_RACEMASE_RXN
   1-deoxy-1-(N6-lysino)-D-fructose <=> Asp D  (cytosol)
   Genes: G-11869

584. _PHENYLALANINE__TRNA_LIGASE_RXN
   TRNA(Phe) + L-Phenylalanine + ATP <=> L-Phenylalanyl-tRNA(Phe) + Diphosphate + AMP  (cytosol)
   Genes: EG10710 or EG10709

585. _VALINE__TRNA_LIGASE_RXN
   TRNA(Val) + L-Valine + ATP <=> L-Valyl-tRNA(Val) + Diphosphate + AMP  (cytosol)
   Genes: EG11067

586. _OROPRIBTRANS_RXN
   5-Phospho-alpha-D-ribose 1-diphosphate + Orotate <=> Orotidine 5'-phosphate + Diphosphate  (cytosol)
   Genes: AT3G54470 or BSU15560 or YML106W or YMR271C or EG10808

587. _OROTPDECARB_RXN
   PROTON + Orotidine 5'-phosphate => CO2 + UMP  (cytosol)
   Genes: AT3G54470 or BSU15550 or YEL021W or EG10809

588. _URACIL_PRIBOSYLTRANS_RXN
   5-Phospho-alpha-D-ribose 1-diphosphate + Uracil => Diphosphate + UMP  (cytosol)
   Genes: YHR128W or AT3G53900 or EG11332

589. _RXN_8124
   4-Hydroxybenzoate + 5-Phospho-alpha-D-ribose 1-diphosphate + PROTON <=> (1S)-1,4-anhydro-1-(4-hydroxyphenyl)-5-O-phosphonato-D-ribitol + CO2 + Diphosphate  (cytosol)
   Genes: G-11117

590. _RXN_10012
   CPD-10768 + 5-Phospho-alpha-D-ribose 1-diphosphate <=> CPD-10770 + Diphosphate  (cytosol)

591. _RXN_10013
   CPD-10770 + ATP <=> CPD-10771 + AMP  (cytosol)

592. _RIBULP3EPIM_RXN
   D-Xylulose 5-phosphate <=> D-Ribulose 5-phosphate  (cytosol)
   Genes: G-394 or G-164 or G-7583 or M004

593. _DARAB5PISOM_RXN
   D-Ribulose 5-phosphate <=> D-Arabinose 5-phosphate  (cytosol)
   Genes: AT3G54690 or EG10973 or G7662

594. _RXN_16804
   D-Arabinose 5-phosphate <=> 5-O-phosphonato-D-arabinofuranose  (cytosol)

595. _R10_RXN
   D-Ribulose 5-phosphate + Formaldehyde => CPD-26  (cytosol)
   Genes: G-3184 or G-3185 or G-3201 or G-44608

596. _R12_RXN
   CPD-26 <=> Beta-D-Fructose 6-phosphate  (cytosol)
   Genes: G-3202 or G-3203 or G-44608

597. _PGLUCISOM_RXN
   D-Glucose 6-phosphate <=> Beta-D-Fructose 6-phosphate  (cytosol)
   Genes: G-1641 or AT4G24620 or G-9931 or G-9935 or HS02693 or G-196 or G-14846 or YBR196C or G-9170 or G-12037 or G-3205 or G185E-5101 or G-58750 or EG10702

598. _6PFRUCTPHOS_RXN
   ATP + Beta-D-Fructose 6-phosphate => PROTON + ADP + 1,6-di-O-phosphono-beta-D-fructofuranose  (cytosol)
   Genes: G-15965 or G-197 or G-9934 or HS06881 or HS07832 or HS00894 or G-17785 or YMR205C or YGR240C or EG10699 or EG10700

599. _F16BDEPHOS_RXN
   1,6-di-O-phosphono-beta-D-fructofuranose + H2O => Beta-D-Fructose 6-phosphate + Phosphate  (cytosol)
   Genes: G-405 or G-11888 or AT1G43670 or AT3G54050-WS or HS09189 or HS05462 or EG10727 or EG11239 or EG11245 or EG11517 or EG10283

600. _2TRANSKETO_RXN
   Beta-D-Fructose 6-phosphate + Glyceraldehyde 3-phosphate <=> D-Erythrose 4-phosphate + D-Xylulose 5-phosphate  (cytosol)
   Genes: G-404 or G-165 or EG12100 or EG11427

601. _TRANSALDOL_RXN
   Sedoheptulose 7-phosphate + Glyceraldehyde 3-phosphate <=> Beta-D-Fructose 6-phosphate + D-Erythrose 4-phosphate  (cytosol)
   Genes: EG11556

602. _ERYTH4PDEHYDROG_RXN
   D-Erythrose 4-phosphate + Nicotinamide adenine dinucleotide + H2O => 4-Phospho-D-erythronate + Nicotinamide adenine dinucleotide - reduced + 2 PROTON  (cytosol)
   Genes: EG10368

603. _ERYTHRON4PDEHYDROG_RXN
   4-Phospho-D-erythronate + Nicotinamide adenine dinucleotide <=> PROTON + 2-Oxo-3-hydroxy-4-phosphobutanoate + Nicotinamide adenine dinucleotide - reduced  (cytosol)
   Genes: G0-9461

604. _DAHPSYN_RXN
   Phosphoenolpyruvate + D-Erythrose 4-phosphate + H2O => 2-Dehydro-3-deoxy-D-arabino-heptonate 7-phosphate + Phosphate  (cytosol)
   Genes: G-279 or EG10078 or EG10080 or EG10079

605. _3_DEHYDROQUINATE_SYNTHASE_RXN
   2-Dehydro-3-deoxy-D-arabino-heptonate 7-phosphate => 3-Dehydroquinate + Phosphate  (cytosol)
   Genes: EG10074 or YDR127W or G-280

606. _3_DEHYDROQUINATE_DEHYDRATASE_RXN
   3-Dehydroquinate <=> H2O + 3-Dehydroshikimate  (cytosol)
   Genes: G-281 or G-32 or G-11731 or G-11160 or YDR127W or G-11730 or G-11738 or AT3G06350 or EG10076

607. _SHIKIMATE_5_DEHYDROGENASE_RXN
   PROTON + 3-Dehydroshikimate + Nicotinamide adenine dinucleotide phosphate - reduced => Shikimate + Nicotinamide adenine dinucleotide phosphate  (cytosol)
   Genes: G-282 or YDR127W or AT3G06350 or G-34510 or EG10077

608. _SHIKIMATE_KINASE_RXN
   Shikimate + ATP => PROTON + Shikimate 5-phosphate + ADP  (cytosol)
   Genes: G-283 or YDR127W or AT2G21940 or AT4G39540 or G-34509 or EG10081 or EG10082

609. _RXN_8771
   Reduced FMN + O2 <=> 5,6-Dimethylbenzimidazole + D-Erythrose 4-phosphate + 2,4,5,6-pyrimidinetetrol  (cytosol)
   Genes: G-10023

610. _FRUCTOSE_6_PHOSPHATE_PHOSPHOKETOLASE_RXN
   Phosphate + Beta-D-Fructose 6-phosphate => H2O + D-Erythrose 4-phosphate + Acetyl phosphate  (cytosol)
   Genes: G-9716 or G-9717 or G-9941

611. _MANNPISOM_RXN
   Beta-D-Fructose 6-phosphate <=> D-mannopyranose 6-phosphate  (cytosol)
   Genes: G-10181 or G-10182 or G-58750 or EG10566

612. _PHOSMANMUT_RXN
   D-mannopyranose 6-phosphate <=> 1-O-phosphono-alpha-D-mannopyranose  (cytosol)
   Genes: G-151 or G-10180 or AT2G45790 or G-43921 or EG10162

613. _27713_RXN
   PROTON + 1-O-phosphono-alpha-D-mannopyranose + GTP <=> GDP-D-mannose + Diphosphate  (cytosol)
   Genes: AT2G39770 or G-10182 or G-10184 or G-10181 or EG10161

614. _GDPMANDEHYDRA_RXN
   GDP-D-mannose => GDP-4-dehydro-6-deoxy-D-mannose + H2O  (cytosol)
   Genes: AT3G51160 or G-9848 or G-9852 or G-10340 or G-10345 or G-43700 or EG11787

615. _GDP_6_DEOXY_D_TALOSE_4_DEHYDROGENASE_RXN
   GDP-4-dehydro-6-deoxy-D-mannose + Nicotinamide adenine dinucleotide - reduced + PROTON <=> GDP-6-deoxy-D-talose + Nicotinamide adenine dinucleotide  (cytosol)
   Genes: G-10341

616. _GDP_4_DEHYDRO_D_RHAMNOSE_REDUCTASE_RXN
   GDP-4-dehydro-6-deoxy-D-mannose + Nicotinamide adenine dinucleotide - reduced + PROTON <=> GDP-6-deoxy-D-mannose + Nicotinamide adenine dinucleotide  (cytosol)
   Genes: G-9851 or G-9853

617. _FCLEPIM_RXN
   GDP-4-dehydro-6-deoxy-D-mannose <=> GDP-4-dehydro-beta-L-fucose  (cytosol)
   Genes: AT1G73250 or EG11788

618. _FCLREDUCT_RXN
   GDP-4-dehydro-beta-L-fucose + Nicotinamide adenine dinucleotide phosphate - reduced + PROTON <=> GDP-beta-L-fucose + Nicotinamide adenine dinucleotide phosphate  (cytosol)
   Genes: AT1G73250 or EG11788

619. _BM_Carbohydrates
   2e-06 GDP-D-mannose + 0.000448 Glycogen + 2.6e-05 Sucrose => Carbohydrates  (cytosol)

620. _SUCROSE_PHOSPHATE_SYNTHASE_RXN
   UDPglucose + Beta-D-Fructose 6-phosphate => 6-O-Phosphonosucrose + UDP + PROTON  (cytosol)
   Genes: G-17675 or G-17674 or G-17673

621. _SUCROSE_PHOSPHATASE_RXN
   6-O-Phosphonosucrose + H2O => Sucrose + Phosphate  (cytosol)
   Genes: G-17676 or G-17673

622. _SUCROSE_PHOSPHORYLASE_RXN
   Sucrose + Phosphate => Beta-D-fructose + 1-O-phosphono-alpha-D-glucopyranose  (cytosol)
   Genes: G-9706 or G-9707

623. _FRUCTOKINASE_RXN
   Beta-D-fructose + ATP => PROTON + Beta-D-Fructose 6-phosphate + ADP  (cytosol)
   Genes: G-9681 or G-9695 or G-9704 or AT4G29130 or G-9868 or G-9932 or EG11288

624. _SORBDEG_PWY
   D-Sorbitol 6-phosphate + Nicotinamide adenine dinucleotide <=> Beta-D-Fructose 6-phosphate + Nicotinamide adenine dinucleotide - reduced + PROTON  (cytosol)
   Genes: G-134 or G-9972 or EG10971

625. _DTDPGLUCOSEPP_RXN
   DTTP + 1-O-phosphono-alpha-D-glucopyranose + PROTON <=> DTDPglucose + Diphosphate  (cytosol)
   Genes: G-14788 or G-14824 or G-14872 or G-14873 or G-14891 or G-15268 or G-15349 or G-16079 or G-17639 or G-17851 or G-17882 or G-27219 or G-12396 or G-44102 or G-44655 or G-58749 or EG11454 or EG11978

626. _DTDPGLUCDEHYDRAT_RXN
   DTDPglucose => H2O + DTDP-4-dehydro-6-deoxy-D-glucose  (cytosol)
   Genes: G-14772 or G-14822 or G-14871 or G-14874 or G-14890 or G-15269 or G-15350 or G-16080 or G-17640 or G-17852 or G-17881 or G-27220 or G-12397 or G-44101 or G-44656 or EG11453 or EG12412

627. _DTDPDEHYDRHAMEPIM_RXN
   DTDP-4-dehydro-6-deoxy-D-glucose => DTDP-4-KETO-L-RHAMNOSE  (cytosol)
   Genes: G-15270 or G-16081 or G-27221 or G-44657 or AT1G63000 or EG11979

628. _DTDPDEHYRHAMREDUCT_RXN
   DTDP-4-KETO-L-RHAMNOSE + Nicotinamide adenine dinucleotide phosphate - reduced + PROTON <=> Thymidine 5'-(trihydrogen diphosphate), P'-(6-deoxy-beta-L-mannopyranosyl) ester + Nicotinamide adenine dinucleotide phosphate  (cytosol)
   Genes: G-15271 or G-27222 or AT1G63000

629. _PHOSPHOGLUCMUT_RXN
   1-O-phosphono-alpha-D-glucopyranose <=> D-Glucose 6-phosphate  (cytosol)
   Genes: EG12144 or G185E-7330 or G-43921 or G-12038 or YKL127W or YMR105C or AT5G51820 or HS09924 or HS01335 or G-4642 or G-4541 or G-1241 or G-80688

630. _GLU6PDEHYDROG_RXN
   D-Glucose 6-phosphate + Nicotinamide adenine dinucleotide phosphate => 6-phospho-D-glucono-1,5-lactone + Nicotinamide adenine dinucleotide phosphate - reduced + PROTON  (cytosol)
   Genes: G-9944 or YNL241C or HS08467 or G-3206 or EG11221

631. _6PGLUCONOLACT_RXN
   6-phospho-D-glucono-1,5-lactone + H2O => PROTON + 6-Phospho-D-gluconate  (cytosol)
   Genes: AT5G24400 or HS05370 or HS00614 or G6397

632. _RXN_3341
   6-Phospho-D-gluconate + Nicotinamide adenine dinucleotide => D-Ribulose 5-phosphate + CO2 + Nicotinamide adenine dinucleotide - reduced  (cytosol)
   Genes: G-3221 or G-9942

633. _DIOHBUTANONEPSYN_RXN
   D-Ribulose 5-phosphate => PROTON + Formate + 3,4-dihydroxy-2-butanone 4-phosphate  (cytosol)
   Genes: G-11172 or G-11178 or AT5G64300 or EG10465

634. _LUMAZINESYN_RXN
   4-(1-D-Ribitylamino)-5-aminouracil + 3,4-dihydroxy-2-butanone 4-phosphate => 6,7-Dimethyl-8-(1-D-ribityl)lumazine + PROTON + Phosphate + 2 H2O  (cytosol)
   Genes: YOL143C or G-11173 or G-11176 or AT2G44050 or EG11322

635. _RIBOFLAVIN_SYN_RXN
   2 6,7-Dimethyl-8-(1-D-ribityl)lumazine + PROTON => 4-(1-D-Ribitylamino)-5-aminouracil + Riboflavin  (cytosol)
   Genes: YBR256C or G-11171 or G-11175 or AT2G20690 or EG11406

636. _RIBOFLAVINKIN_RXN
   Riboflavin + ATP <=> FMN + ADP + PROTON  (cytosol)
   Genes: YDR236C or G-11174 or AT4G21470 or HS05938 or EG11079

637. _FADSYN_RXN
   FMN + ATP + PROTON <=> Flavin adenine dinucleotide oxidized + Diphosphate  (cytosol)
   Genes: YDL045C or G-11174 or AT4G21470 or HS08520 or G-12754 or EG11079

638. _FMNREDUCT_RXN
   FMN + Nicotinamide adenine dinucleotide - reduced + 2 PROTON <=> Reduced FMN + Nicotinamide adenine dinucleotide  (cytosol)
   Genes: G-10077 or G-14969 or EG10334

639. _PGLUCONDEHYDRAT_RXN
   6-Phospho-D-gluconate => 2-Dehydro-3-deoxy-D-gluconate 6-phosphate + H2O  (cytosol)
   Genes: EG10257

640. _KDPGALDOL_RXN
   2-Dehydro-3-deoxy-D-gluconate 6-phosphate => Glyceraldehyde 3-phosphate + Pyruvate  (cytosol)
   Genes: G-3765 or G-3788 or G-12014 or G-17632 or G-44178 or EG10256

641. _RXN_9952
   6-Phospho-D-gluconate + Nicotinamide adenine dinucleotide phosphate => D-Ribulose 5-phosphate + CO2 + Nicotinamide adenine dinucleotide phosphate - reduced  (cytosol)
   Genes: G-5301 or HS06949 or EG10411

642. _GLUCOSE_1_PHOSPHAT_RXN
   H2O + 1-O-phosphono-alpha-D-glucopyranose => Phosphate + D-Glucose  (cytosol)
   Genes: EG10033 or EG11850

643. _GLUCOKIN_RXN
   D-Glucose + ATP => D-Glucose 6-phosphate + ADP + PROTON  (cytosol)
   Genes: G-4481 or G-4581 or HS02935 or YCL040W or G-14845 or G-4621 or HS08136 or HS08399 or HS08548 or G-9868 or AT2G19860 or AT4G29130 or EG12957

644. _RXN_21092
   CPD0-1027 + Phosphate <=> Amylotriose + 1-O-phosphono-alpha-D-glucopyranose  (cytosol)
   Genes: EG10560

645. _GLUC1PADENYLTRANS_RXN
   PROTON + 1-O-phosphono-alpha-D-glucopyranose + ATP => ADPglucose + Diphosphate  (cytosol)
   Genes: G-1243 or G-1242 or G-1302 or G-1301 or GIO2-1211 or GIO2-230 or G185E-5383 or G-55148 or EG10379

646. _GLYCOGENSYN_RXN
   ADPglucose <=> 1,4-alpha-D-glucan + ADP  (cytosol)
   Genes: G-1321 or G-1322 or GIO2-1735 or AT5G24300 or EG10377

647. _GLYCOGEN_BRANCH_RXN
   1,4-alpha-D-glucan => Glycogen  (cytosol)
   Genes: EG10378

648. _GLYCOPHOSPHORYL_RXN
   Glycogen + Phosphate => CPD0-971 + 1-O-phosphono-alpha-D-glucopyranose  (cytosol)
   Genes: YPR160W or G-14902 or HS02178 or HS02099 or HS00949 or EG10380 Closed in the default model.

649. _RXN0_5146
   CPD0-971 + H2O => Maltotetraose + CPD0-1027  (cytosol)
   Genes: EG10381

650. _RXN_9024
   CPD0-1027 + H2O => D-Glucose  (cytosol)
   Genes: YIL099W

651. _RXN_9025
   CPD0-1027 + Phosphate => 1-O-phosphono-alpha-D-glucopyranose  (cytosol)
   Genes: YPR160W or HS02178 or HS02099 or HS00949

652. _GALACTURIDYLYLTRANS_RXN
   UDPglucose + Alpha-D-Galactose 1-phosphate <=> HSCJRCZFDFQWRP-ABVWGUQPSA-L + 1-O-phosphono-alpha-D-glucopyranose  (cytosol)
   Genes: G-12067 or HS06274 or EG10366

653. _UDPGLUCEPIM_RXN
   HSCJRCZFDFQWRP-ABVWGUQPSA-L <=> UDPglucose  (cytosol)
   Genes: G-4662 or AT1G12780 or BSU38860 or HS04117 or G-43852 or G-43853 or G185E-7913 or EG10362

654. _GLUC1PURIDYLTRANS_RXN
   1-O-phosphono-alpha-D-glucopyranose + UTP + PROTON <=> UDPglucose + Diphosphate  (cytosol)
   Genes: G-146 or AT3G03250 or BSU35670 or G-8664 or HS10006 or MGI:2183447 or AT5G52560 or YKL035W or G-12068 or AT2G35020 or G-43855 or G-44003 or G-44701 or EG11319

655. _UGD_RXN
   UDPglucose + 2 Nicotinamide adenine dinucleotide + H2O <=> 2 Nicotinamide adenine dinucleotide - reduced + 3 PROTON + UDP-D-glucuronate  (cytosol)
   Genes: G-8608 or MGI:1306785 or G-17652 or G-44002 or BSU35580 or G7091

656. _UDP_GLUCURONATE_4_EPIMERASE_RXN
   UDP-D-glucuronate <=> UDPgalacturonate  (cytosol)
   Genes: AT2G45310 or G-17651

657. _RXN0_5182
   Maltotetraose + Phosphate => Amylotriose + 1-O-phosphono-alpha-D-glucopyranose  (cytosol)
   Genes: EG10560

658. _RXN0_5183
   Amylotriose + H2O => Maltose + D-Glucose  (cytosol)
   Genes: EG10565

659. _AMYLOMALT_RXN
   Amylotriose + Maltose => Maltotetraose + D-Glucose  (cytosol)
   Genes: AT5G64860 or G-1591 or AT2G40840 or EG10561

660. _RXN_12193
   Maltose + Linear maltodextrin => D-Glucose  (cytosol)
   Genes: G-12578

661. _RXN_19947
   CPD0-971 => CPD0-1027  (cytosol)
   Genes: HS08717 or YPR184W

662. _32148_RXN
   Sucrose + H2O => Beta-D-fructose + D-Glucose  (cytosol)
   Genes: G-43901 or AT4G09510 or HS01688

663. _PHOSPHOKETOLASE_RXN
   Phosphate + D-Xylulose 5-phosphate => H2O + Glyceraldehyde 3-phosphate + Acetyl phosphate  (cytosol)
   Genes: G-9941 or G-9717 or G-9716

664. _XYLULOKIN_RXN
   D-Xylulose + ATP <=> PROTON + D-Xylulose 5-phosphate + ADP  (cytosol)
   Genes: G-9444 or G-9446 or G-9448 or G-10036 or G-10081 or EG11075

665. _RXN0_4301
   Sedoheptulose 7-phosphate <=> D-Glycero-D-manno-heptose 7-phosphate  (cytosol)
   Genes: G-11949 or G6106

666. _RXN_11364
   D-Glycero-D-manno-heptose 7-phosphate + ATP <=> (5R)-5-[(1R)-1-hydroxy-2-(phosphonooxy)ethyl]-1-O-phosphono-alpha-D-lyxopyranose + ADP + PROTON  (cytosol)
   Genes: G-11951

667. _RXN_11365
   (5R)-5-[(1R)-1-hydroxy-2-(phosphonooxy)ethyl]-1-O-phosphono-alpha-D-lyxopyranose + H2O => 1-O-phosphonato-D-glycero-alpha-D-manno-heptopyranose + Phosphate  (cytosol)
   Genes: G-11950

668. _RXN_11363
   PROTON + 1-O-phosphonato-D-glycero-alpha-D-manno-heptopyranose + GTP <=> GDP-D-glycero-alpha-D-manno-heptose + Diphosphate  (cytosol)
   Genes: G-11952

669. _RXN0_4341
   D-Glycero-D-manno-heptose 7-phosphate + ATP <=> PROTON + (5R)-5-[(1R)-1-hydroxy-2-(phosphonooxy)ethyl]-1-O-phosphono-beta-D-lyxopyranose + ADP  (cytosol)
   Genes: G7590

670. _RXN0_4361
   (5R)-5-[(1R)-1-hydroxy-2-(phosphonooxy)ethyl]-1-O-phosphono-beta-D-lyxopyranose + H2O => 1-O-phosphonato-D-glycero-beta-D-manno-heptopyranose + Phosphate  (cytosol)
   Genes: EG11736

671. _RXN0_4342
   PROTON + 1-O-phosphonato-D-glycero-beta-D-manno-heptopyranose + ATP <=> ADP-D-glycero-D-manno-heptose + Diphosphate  (cytosol)
   Genes: G7590

672. _51320_RXN
   ADP-D-glycero-D-manno-heptose <=> ADP-L-glycero-D-manno-heptose  (cytosol)
   Genes: EG10838

673. _GLYC3PDEHYDROGBIOSYN_RXN
   Dihydroxyacetone phosphate + Nicotinamide adenine dinucleotide - reduced + PROTON <=> Glycerol 3-phosphate + Nicotinamide adenine dinucleotide  (cytosol)
   Genes: G-14980 or G-55147 or EG20091

674. _RXN_1381
   Acyl-CoA + Glycerol 3-phosphate <=> 1 Acyl sn glycerol 3 phosphate + Coenzyme A  (cytosol)
   Genes: YKR067W or G3O-4104 or AT5G60620 or HS04350 or EG10740

675. _RXN_1623
   Acyl-CoA + 1 Acyl sn glycerol 3 phosphate <=> a 1,2-diacyl-sn-glycerol 3-phosphate + Coenzyme A  (cytosol)
   Genes: LAT1 or G-9398 or HS00452 or HS09762 or HS09990 or HS08470 or HS08034 or YDL052C or EG11377

676. _1_ACYLGLYCEROL_3_P_ACYLTRANSFER_RXN
   Acyl-[acyl-carrier protein] + 1 Acyl sn glycerol 3 phosphate => a 1,2-diacyl-sn-glycerol 3-phosphate + Acyl carrier protein  (cytosol)
   Genes: G-10763 or AT4G30580 or YDL052C or EG11377

677. _RXN_11474
   Malonyl-[acp] methyl ester + Malonyl-[acyl-carrier protein] + PROTON <=> 3-Ketoglutaryl-[acp] methyl ester + CO2 + Acyl carrier protein  (cytosol)

678. _RXN_11476
   3-Ketoglutaryl-[acp] methyl ester + Nicotinamide adenine dinucleotide phosphate - reduced + PROTON <=> 3-Hydroxyglutaryl-[acyl-carrier protein] methyl ester + Nicotinamide adenine dinucleotide phosphate  (cytosol)
   Genes: EG11318

679. _RXN_11477
   3-Hydroxyglutaryl-[acyl-carrier protein] methyl ester <=> Enoylglutaryl-[acyl-carrier protein] methyl ester + H2O  (cytosol)
   Genes: EG11284

680. _RXN_11478
   Enoylglutaryl-[acyl-carrier protein] methyl ester + Nicotinamide adenine dinucleotide - reduced + PROTON <=> Glutaryl-[acyl-carrier protein] methyl ester + Nicotinamide adenine dinucleotide  (cytosol)
   Genes: EG11528

681. _RXN_11479
   Glutaryl-[acyl-carrier protein] methyl ester + Malonyl-[acyl-carrier protein] + PROTON <=> 3-Ketopimeloyl-[acp] methyl ester + CO2 + Acyl carrier protein  (cytosol)
   Genes: EG10274

682. _RXN_11480
   3-Ketopimeloyl-[acp] methyl ester + Nicotinamide adenine dinucleotide phosphate - reduced + PROTON <=> 3-Hydroxypimeloyl-[acyl-carrier protein] methyl ester + Nicotinamide adenine dinucleotide phosphate  (cytosol)
   Genes: EG11318

683. _RXN_11481
   3-Hydroxypimeloyl-[acyl-carrier protein] methyl ester <=> Enoylpimeloyl-[acyl-carrier protein] methyl ester + H2O  (cytosol)
   Genes: EG11284

684. _RXN_11482
   Enoylpimeloyl-[acyl-carrier protein] methyl ester + Nicotinamide adenine dinucleotide - reduced + PROTON <=> Pimeloyl-[acyl-carrier protein] methyl ester + Nicotinamide adenine dinucleotide  (cytosol)
   Genes: EG11528

685. _RXN_11483
   Pimeloyl-[acyl-carrier protein] methyl ester + H2O <=> Pimeloyl-[acyl-carrier protein] + Methanol + PROTON  (cytosol)
   Genes: G-58840 or G-15494 or G-15495 or G-17965 or HP0287 or EG10122

686. _METHANOL_DEHYDROGENASE_RXN
   Methanol + Nicotinamide adenine dinucleotide => PROTON + Formaldehyde + Nicotinamide adenine dinucleotide - reduced  (cytosol)
   Genes: G-12006 or G18NG-12424 or G3O-32155

687. _FORMALDEHYDE_DEHYDROGENASE_RXN
   Formaldehyde + Nicotinamide adenine dinucleotide + H2O => Formate + Nicotinamide adenine dinucleotide - reduced + 2 PROTON  (cytosol)
   Genes: G-3161 or G18NG-12413

688. _RXN_2841
   Mma + 2 Oxidized-Amicyanins + H2O <=> Ammonia + Formaldehyde + 2 PROTON + 2 Reduced amicyanin  (cytosol)
   Genes: G-2962 or G-2961 or G-2966 or G-2965 or G-2968 or G-2967 or G-2970 or G-2969

689. _RXN_16629
   Octadecenoyl-[acp] + Malonyl-[acyl-carrier protein] + PROTON <=> 11Z-3-oxo-icos-11-enoyl-ACPs + Acyl carrier protein + CO2  (cytosol)
   Genes: G-44012

690. _RXN_16630
   11Z-3-oxo-icos-11-enoyl-ACPs + Nicotinamide adenine dinucleotide phosphate - reduced + PROTON <=> 3R-11Z-3-hydroxy-icos-11-enoyl-ACPs + Nicotinamide adenine dinucleotide phosphate  (cytosol)
   Genes: G-44013

691. _RXN_16631
   3R-11Z-3-hydroxy-icos-11-enoyl-ACPs <=> 2E-11Z-icosa-2-11-dienoyl-ACPs + H2O  (cytosol)
   Genes: G-44009

692. _RXN_16632
   2E-11Z-icosa-2-11-dienoyl-ACPs + Nicotinamide adenine dinucleotide - reduced + PROTON <=> 11Z-icos-11-enoyl-ACPs + Nicotinamide adenine dinucleotide  (cytosol)
   Genes: G-44014

693. _RXN_16625
   7Z-hexadec-7-enoyl-ACPs + Malonyl-[acyl-carrier protein] + PROTON <=> 9Z-3-oxo-octadec-9-enoyl-ACPs + Acyl carrier protein + CO2  (cytosol)
   Genes: G-44012

694. _RXN_16626
   9Z-3-oxo-octadec-9-enoyl-ACPs + Nicotinamide adenine dinucleotide phosphate - reduced + PROTON <=> 3R-9Z-3-hydroxy-octadec-9-enoyl-ACPs + Nicotinamide adenine dinucleotide phosphate  (cytosol)
   Genes: G-44013

695. _RXN_16627
   3R-9Z-3-hydroxy-octadec-9-enoyl-ACPs <=> 2E-9Z-octadeca-2-9-dienoyl-ACPs + H2O  (cytosol)
   Genes: G-44009

696. _RXN_16628
   2E-9Z-octadeca-2-9-dienoyl-ACPs + Nicotinamide adenine dinucleotide - reduced + PROTON <=> Octadecenoyl-[acp] + Nicotinamide adenine dinucleotide  (cytosol)
   Genes: G-44014

697. _RXN_16621
   5Z-tetradec-5-enoyl-ACPs + Malonyl-[acyl-carrier protein] + PROTON <=> 7Z-3-oxo-hexadec-7-enoyl-ACPs + Acyl carrier protein + CO2  (cytosol)
   Genes: G-44012

698. _RXN_16622
   7Z-3-oxo-hexadec-7-enoyl-ACPs + Nicotinamide adenine dinucleotide phosphate - reduced + PROTON <=> 3R-7Z-3-hydroxy-hexadec-7-enoyl-ACPs + Nicotinamide adenine dinucleotide phosphate  (cytosol)
   Genes: G-44013

699. _RXN_16623
   3R-7Z-3-hydroxy-hexadec-7-enoyl-ACPs <=> 2E-7Z-hexadeca-2-7-dienoyl-ACPs + H2O  (cytosol)
   Genes: G-44009

700. _RXN_16624
   2E-7Z-hexadeca-2-7-dienoyl-ACPs + Nicotinamide adenine dinucleotide - reduced + PROTON <=> 7Z-hexadec-7-enoyl-ACPs + Nicotinamide adenine dinucleotide  (cytosol)
   Genes: G-44014

701. _RXN_16615
   3Z-dodec-3-enoyl-ACPs + Malonyl-[acyl-carrier protein] + PROTON <=> 5Z-3-oxo-tetradec-5-enoyl-ACPs + Acyl carrier protein + CO2  (cytosol)
   Genes: G-44012

702. _RXN_16616
   5Z-3-oxo-tetradec-5-enoyl-ACPs + Nicotinamide adenine dinucleotide phosphate - reduced + PROTON <=> 3R-5Z-3-hydroxy-tetradec-5-enoyl-ACPs + Nicotinamide adenine dinucleotide phosphate  (cytosol)
   Genes: G-44013

703. _RXN_16619
   3R-5Z-3-hydroxy-tetradec-5-enoyl-ACPs <=> 2E-5Z-tetradeca-2-5-dienoyl-ACPs + H2O  (cytosol)
   Genes: G-44009

704. _RXN_16620
   2E-5Z-tetradeca-2-5-dienoyl-ACPs + Nicotinamide adenine dinucleotide - reduced + PROTON <=> 5Z-tetradec-5-enoyl-ACPs + Nicotinamide adenine dinucleotide  (cytosol)
   Genes: G-44014

705. _RXN0_2141
   Cis-delta-3-decenoyl-ACPs + Malonyl-[acyl-carrier protein] + PROTON <=> a (5Z)-3-oxo-dodec-5-enoyl-[acp] + Acyl carrier protein + CO2  (cytosol)
   Genes: G-44022 or HP0558 or EG10274

706. _RXN1G_4143
   a trans-keto-C61-meroacyl-[acp] + ATP + H2O <=> CPD1G-408 + Diphosphate + Acyl carrier protein  (cytosol)
   Genes: G185E-8097

707. _RXN1G_4142
   a cis-keto-C60-meroacyl-[acp] + ATP + H2O <=> CPD1G-360 + Diphosphate + Acyl carrier protein  (cytosol)
   Genes: G185E-8097

708. _RXN1G_4141
   a trans-methoxy-C60-meroacyl-[acp] + ATP + H2O <=> CPD1G-252 + Diphosphate + Acyl carrier protein  (cytosol)
   Genes: G185E-8097

709. _RXN1G_4140
   a cis-methoxy-C59-meroacyl-[acp] + ATP + H2O <=> CPD1G-204 + Diphosphate + Acyl carrier protein  (cytosol)
   Genes: G185E-8097

710. _RXN1G_3993
   a C52-alpha-meroacyl-[acp] + ATP + H2O <=> CPD1G-124 + Diphosphate + Acyl carrier protein  (cytosol)
   Genes: G185E-8097

711. _RXN1G_582
   a cis,cis-delta19-37-C56:2-[acp] + Malonyl-[acyl-carrier protein] + PROTON <=> a cis,cis-delta21,39-3-oxo-C58:2-[acp] + Acyl carrier protein + CO2  (cytosol)
   Genes: G185E-6462

712. _RXN1G_374
   a cis,cis-delta17,35-C54:2-[acp] + Malonyl-[acyl-carrier protein] + PROTON <=> a cis,cis-delta19,37-3-oxo-C56:2-[acp] + Acyl carrier protein + CO2  (cytosol)
   Genes: G185E-6462

713. _RXN1G_1212
   a cis,cis-delta13,31-C50:2-[acp] + Malonyl-[acyl-carrier protein] + PROTON <=> a cis,cis-delta15,33-3-oxo-C52:2-[acp] + Acyl carrier protein + CO2  (cytosol)
   Genes: G185E-6462

714. _RXN1G_1015
   a cis,cis-delta11,29-C48:2-[acp] + Malonyl-[acyl-carrier protein] + PROTON <=> a cis,cis-delta13,31-3-oxo-C50:2-[acp] + Acyl carrier protein + CO2  (cytosol)
   Genes: G185E-6462

715. _RXN1G_818
   a cis,cis-delta9,27-C46:2-[acp] + Malonyl-[acyl-carrier protein] + PROTON <=> a cis,cis-delta11,29-3-oxo-C48:2-[acp] + Acyl carrier protein + CO2  (cytosol)
   Genes: G185E-6462

716. _RXN1G_557
   a cis,cis-delta7,25-C44:2-[acp] + Malonyl-[acyl-carrier protein] + PROTON <=> a cis,cis-delta9,27-3-oxo-C46:2-[acp] + Acyl carrier protein + CO2  (cytosol)
   Genes: G185E-6462

717. _RXN1G_334
   a cis,cis-delta5,23-C42:2-[acp] + Malonyl-[acyl-carrier protein] + PROTON <=> a cis,cis-delta7,25-3-oxo-C44:2-[acp] + Acyl carrier protein + CO2  (cytosol)
   Genes: G185E-6462

718. _RXN1G_79
   a cis,cis-delta3,21-C40:2-[acp] + Malonyl-[acyl-carrier protein] + PROTON <=> a cis,cis-delta5,23-3-oxo-C42:2-[acp] + Acyl carrier protein + CO2  (cytosol)
   Genes: G185E-6462

719. _RXN1G_883
   a cis,cis-delta17,29-C48:2-[acp] + Malonyl-[acyl-carrier protein] + PROTON <=> a cis,cis-delta19,31-3-oxo-C50:2-[acp] + Acyl carrier protein + CO2  (cytosol)
   Genes: G185E-6462

720. _RXN1G_660
   a cis,cis-delta15,27-C46:2-[acp] + Malonyl-[acyl-carrier protein] + PROTON <=> a cis,cis-delta17,29-3-oxo-C48:2-[acp] + Acyl carrier protein + CO2  (cytosol)
   Genes: G185E-6462

721. _RXN1G_424
   a cis,cis-delta13,25-C44:2-[acp] + Malonyl-[acyl-carrier protein] + PROTON <=> a cis,cis-delta15,27-3-oxo-C46:2-[acp] + Acyl carrier protein + CO2  (cytosol)
   Genes: G185E-6462

722. _RXN1G_32
   a cis,cis-delta11,23-C42:2-[acp] + Malonyl-[acyl-carrier protein] + PROTON <=> a cis,cis-delta13,25-3-oxo-C44:2-[acp] + Acyl carrier protein + CO2  (cytosol)
   Genes: G185E-6462

723. _RXN1G_580
   a cis,cis-delta9,21-C40:2-[acp] + Malonyl-[acyl-carrier protein] + PROTON <=> a cis,cis-delta11,23-3-oxo-C42:2-[acp] + Acyl carrier protein + CO2  (cytosol)
   Genes: G185E-6462

724. _RXN1G_172
   a cis,cis-delta7,19-C38:2-[acp] + Malonyl-[acyl-carrier protein] + PROTON <=> a cis,cis-delta9,21-3-oxo-C40:2-[acp] + Acyl carrier protein + CO2  (cytosol)
   Genes: G185E-6462

725. _RXN1G_89
   a cis,cis-delta5,17-C36:2-[acp] + Malonyl-[acyl-carrier protein] + PROTON <=> a cis,cis-delta7,19-3-oxo-C38:2-[acp] + Acyl carrier protein + CO2  (cytosol)
   Genes: G185E-6462

726. _RXN1G_202
   a cis,cis-delta3,15-C34:2-[acp] + Malonyl-[acyl-carrier protein] + PROTON <=> a cis,cis-delta5,17-3-oxo-C36:2-[acp] + Acyl carrier protein + CO2  (cytosol)
   Genes: G185E-6462

727. _RXN1G_132
   a cis-delta19-C38:1-[acp] + Malonyl-[acyl-carrier protein] + PROTON <=> a cis-delta21-3-oxo-C40:1-[acp] + Acyl carrier protein + CO2  (cytosol)
   Genes: G185E-6461

728. _RXN1G_1003
   a cis-delta17-C36:1-[acp] + Malonyl-[acyl-carrier protein] + PROTON <=> a cis-delta19-3-oxo-C38:1-[acp] + Acyl carrier protein + CO2  (cytosol)
   Genes: G185E-6461

729. _RXN1G_840
   a cis-delta15-C34:1-[acp] + Malonyl-[acyl-carrier protein] + PROTON <=> a cis-delta17-3-oxo-C36:1-[acp] + Acyl carrier protein + CO2  (cytosol)
   Genes: G185E-6461

730. _RXN1G_324
   a cis-delta13-C32:1-[acp] + Malonyl-[acyl-carrier protein] + PROTON <=> a cis-delta15-3-oxo-C34:1-[acp] + Acyl carrier protein + CO2  (cytosol)
   Genes: G185E-6461

731. _RXN1G_236
   a cis-delta11-C30:1-[acp] + Malonyl-[acyl-carrier protein] + PROTON <=> a cis-delta13-3-oxo-C32:1-[acp] + Acyl carrier protein + CO2  (cytosol)
   Genes: G185E-6461

732. _RXN1G_138
   a cis-delta9-C28:1-[acp] + Malonyl-[acyl-carrier protein] + PROTON <=> a cis-delta11-3-oxo-C30:1-[acp] + Acyl carrier protein + CO2  (cytosol)
   Genes: G185E-6461

733. _RXN1G_218
   a cis-delta7-C26:1-[acp] + Malonyl-[acyl-carrier protein] + PROTON <=> a cis-delta9-3-oxo-C28:1-[acp] + Acyl carrier protein + CO2  (cytosol)
   Genes: G185E-6461

734. _RXN1G_306
   a cis-delta5-C24:1-[acp] + Malonyl-[acyl-carrier protein] + PROTON <=> a cis-delta7-3-oxo-C26:1-[acp] + Acyl carrier protein + CO2  (cytosol)
   Genes: G185E-6461

735. _MALONYL_COA_ACP_TRANSACYL_RXN
   Malonyl-CoA + Acyl carrier protein <=> Coenzyme A + Malonyl-[acyl-carrier protein]  (cytosol)
   Genes: G-8321 or G185E-6458 or YOR221C or HS02028 or G-58735 or EG11317

736. _3_OXOACYL_ACP_SYNTH_RXN
   Saturated-Fatty-Acyl-ACPs + Malonyl-[acyl-carrier protein] + PROTON => 3-oxoacyl-[acyl-carrier-protein] + CO2 + Acyl carrier protein  (cytosol)
   Genes: AT5G46290 or EG10274 or EG12606 Closed in the default model.

737. _3_OXOACYL_ACP_REDUCT_RXN
   3-oxoacyl-[acyl-carrier-protein] + Nicotinamide adenine dinucleotide phosphate - reduced + PROTON <=> (3R)-3-Hydroxyacyl-[acyl-carrier protein] + Nicotinamide adenine dinucleotide phosphate  (cytosol)
   Genes: AT1G24360 or G-12256 or YKL055C or EG11318

738. _3_HYDROXYDECANOYL_ACP_DEHYDR_RXN
   (3R)-3-Hydroxyacyl-[acyl-carrier protein] <=> trans-2,3-Dehydroacyl-[acyl-carrier protein] + H2O  (cytosol)
   Genes: G66-33210 or G3O-31118 or EG11284 or EG10273

739. _ENOYL_ACP_REDUCT_NADH_RXN
   trans-2,3-Dehydroacyl-[acyl-carrier protein] + Nicotinamide adenine dinucleotide - reduced + PROTON <=> Saturated-Fatty-Acyl-ACPs + Nicotinamide adenine dinucleotide  (cytosol)
   Genes: G-10792 or G-15302 or G-15301 or EG11528

740. _ENOYL_ACP_REDUCT_NADPH_RXN
   Nicotinamide adenine dinucleotide phosphate - reduced + trans-2,3-Dehydroacyl-[acyl-carrier protein] + PROTON <=> Saturated-Fatty-Acyl-ACPs + Nicotinamide adenine dinucleotide phosphate  (cytosol)
   Genes: BSU08650 or G3O-29006 or EG11528

741. _RXN1G_94
   a cis,cis-delta15,33-C52:2-[acp] + Malonyl-[acyl-carrier protein] + PROTON => a cis,cis-delta17,35-3-oxo-C54:2-[acp] + Acyl carrier protein + CO2  (cytosol)
   Genes: G185E-6462

742. _RXN1G_184
   a cis,cis-delta17,35-3-oxo-C54:2-[acp] + Nicotinamide adenine dinucleotide phosphate - reduced + PROTON <=> a cis,cis-delta 17,35-3-hydroxy-C54:2-[acyl-carrier-protein] + Nicotinamide adenine dinucleotide phosphate  (cytosol)
   Genes: G185E-5667

743. _RXN1G_220
   a cis,cis-delta 17,35-3-hydroxy-C54:2-[acyl-carrier-protein] <=> a trans-delta2-cis,cis-delta17,35-C54:3-[acp] + H2O  (cytosol)
   Genes: G185E-4779 or G185E-4778

744. _RXN1G_276
   a trans-delta2-cis,cis-delta17,35-C54:3-[acp] + Nicotinamide adenine dinucleotide - reduced + PROTON <=> a cis,cis-delta17,35-C54:2-[acp] + Nicotinamide adenine dinucleotide  (cytosol)
   Genes: G185E-5668

745. _RXN1G_364
   a cis-delta7-3-oxo-C26:1-[acp] + Nicotinamide adenine dinucleotide phosphate - reduced + PROTON <=> a cis-delta7-3-hydroxyC26:1-[acp] + Nicotinamide adenine dinucleotide phosphate  (cytosol)
   Genes: G185E-5667

746. _RXN1G_420
   a cis-delta7-3-hydroxyC26:1-[acp] <=> a trans-delta2-cis-delta7-C26:2-[acp] + H2O  (cytosol)
   Genes: G185E-4778 or G185E-4777

747. _RXN1G_37
   a trans-delta2-cis-delta7-C26:2-[acp] + Nicotinamide adenine dinucleotide - reduced + PROTON <=> a cis-delta7-C26:1-[acp] + Nicotinamide adenine dinucleotide  (cytosol)
   Genes: G185E-5668

748. _RXN1G_240
   a cis-delta9-3-oxo-C28:1-[acp] + Nicotinamide adenine dinucleotide phosphate - reduced + PROTON <=> a cis-delta9-3-hydroxyC28:1-[acp] + Nicotinamide adenine dinucleotide phosphate  (cytosol)
   Genes: G185E-5667

749. _RXN1G_266
   a cis-delta9-3-hydroxyC28:1-[acp] <=> a trans-delta2-cis-delta9-C28:2-[acp] + H2O  (cytosol)
   Genes: G185E-4778 or G185E-4777

750. _RXN1G_285
   a trans-delta2-cis-delta9-C28:2-[acp] + Nicotinamide adenine dinucleotide - reduced + PROTON <=> a cis-delta9-C28:1-[acp] + Nicotinamide adenine dinucleotide  (cytosol)
   Genes: G185E-5668

751. _RXN1G_163
   a cis-delta11-3-oxo-C30:1-[acp] + Nicotinamide adenine dinucleotide phosphate - reduced + PROTON <=> a cis-delta11-3-hydroxyC30:1-[acp] + Nicotinamide adenine dinucleotide phosphate  (cytosol)
   Genes: G185E-5667

752. _RXN1G_188
   a cis-delta11-3-hydroxyC30:1-[acp] <=> a trans-delta2-cis-delta11-C30:2-[acp] + H2O  (cytosol)
   Genes: G185E-4778 or G185E-4777

753. _RXN1G_210
   a trans-delta2-cis-delta11-C30:2-[acp] + Nicotinamide adenine dinucleotide - reduced + PROTON <=> a cis-delta11-C30:1-[acp] + Nicotinamide adenine dinucleotide  (cytosol)
   Genes: G185E-5668

754. _RXN1G_260
   a cis-delta13-3-oxo-C32:1-[acp] + Nicotinamide adenine dinucleotide phosphate - reduced + PROTON <=> a cis-delta13-3-hydroxyC32:1-[acp] + Nicotinamide adenine dinucleotide phosphate  (cytosol)
   Genes: G185E-5667

755. _RXN1G_279
   a cis-delta13-3-hydroxyC32:1-[acp] <=> a trans-delta2-cis-delta13-C32:2-[acp] + H2O  (cytosol)
   Genes: G185E-4778 or G185E-4777

756. _RXN1G_299
   a trans-delta2-cis-delta13-C32:2-[acp] + Nicotinamide adenine dinucleotide - reduced + PROTON <=> a cis-delta13-C32:1-[acp] + Nicotinamide adenine dinucleotide  (cytosol)
   Genes: G185E-5668

757. _RXN1G_358
   a cis-delta15-3-oxo-C34:1-[acp] + Nicotinamide adenine dinucleotide phosphate - reduced + PROTON <=> a cis-delta15-3-hydroxyC34:1-[acp] + Nicotinamide adenine dinucleotide phosphate  (cytosol)
   Genes: G185E-5667

758. _RXN1G_377
   a cis-delta15-3-hydroxyC34:1-[acp] <=> a trans-delta2-cis-delta15-C34:2-[acp] + H2O  (cytosol)
   Genes: G185E-4778 or G185E-4777

759. _RXN1G_674
   a trans-delta2-cis-delta15-C34:2-[acp] <=> a cis,cis-delta3,15-C34:2-[acp]  (cytosol)
   Genes: G185E-5308 or G185E-5309

760. _RXN1G_396
   a trans-delta2-cis-delta15-C34:2-[acp] + Nicotinamide adenine dinucleotide - reduced + PROTON <=> a cis-delta15-C34:1-[acp] + Nicotinamide adenine dinucleotide  (cytosol)
   Genes: G185E-5668

761. _RXN1G_881
   a cis-delta17-3-oxo-C36:1-[acp] + Nicotinamide adenine dinucleotide phosphate - reduced + PROTON <=> a cis-delta17-3-hydroxyC36:1-[acp] + Nicotinamide adenine dinucleotide phosphate  (cytosol)
   Genes: G185E-5667

762. _RXN1G_912
   a cis-delta17-3-hydroxyC36:1-[acp] <=> a trans-delta2-cis-delta17-C36:2-[acp] + H2O  (cytosol)
   Genes: G185E-4778 or G185E-4777

763. _RXN1G_962
   a trans-delta2-cis-delta17-C36:2-[acp] + Nicotinamide adenine dinucleotide - reduced + PROTON => a cis-delta17-C36:1-[acp] + Nicotinamide adenine dinucleotide  (cytosol)
   Genes: G185E-5668

764. _RXN1G_1053
   a cis-delta19-3-oxo-C38:1-[acp] + Nicotinamide adenine dinucleotide phosphate - reduced + PROTON <=> a cis-delta19-3-hydroxyC38:1-[acp] + Nicotinamide adenine dinucleotide phosphate  (cytosol)
   Genes: G185E-5667

765. _RXN1G_1084
   a cis-delta19-3-hydroxyC38:1-[acp] <=> a trans-delta2-cis-delta19-C38:2-[acp] + H2O  (cytosol)
   Genes: G185E-4778 or G185E-4777

766. _RXN1G_1130
   a trans-delta2-cis-delta19-C38:2-[acp] + Nicotinamide adenine dinucleotide - reduced + PROTON <=> a cis-delta19-C38:1-[acp] + Nicotinamide adenine dinucleotide  (cytosol)
   Genes: G185E-5668

767. _RXN1G_287
   a cis-delta21-3-oxo-C40:1-[acp] + Nicotinamide adenine dinucleotide phosphate - reduced + PROTON <=> a cis-delta21-3-hydroxyC40:1-[acp] + Nicotinamide adenine dinucleotide phosphate  (cytosol)
   Genes: G185E-5667

768. _RXN1G_355
   a cis-delta21-3-hydroxyC40:1-[acp] <=> a trans-delta2-cis-delta21-C40:2-[acp] + H2O  (cytosol)
   Genes: G185E-4778 or G185E-4777